One subsystem of P3_E8 (Mvgnu/glyclact), a genome-scale metabolic model of an organism or community that the file does not name: 11 reactions and 7 genes.
The model file names no subsystems; reactions are grouped by the subsystem or pathway that their identifiers have in BiGG, VMH, KEGG or MetaCyc, so a group may be only a fragment of its pathway.

1. D Amino acid dehydrogenase
   FAD + H2O + D-Lysine => 6-Amino-2-oxohexanoate + FADH2 + Ammonium  (cytosol)
   Genes: PINHENFL_04323

2. PPD2CSPp spontaneous cyclization reaction
   6-Amino-2-oxohexanoate => Delta1-Piperideine-2-carboxylate + H2O  (cytosol)
   Genes: none (spontaneous)

3. L PipecolateNADP 2 oxidoreductase, EC 1.5.1.1, 1.5.1.21, 1.5.1.25
   Delta1-Piperideine-2-carboxylate + H+ + NADPH => L-pipecolic acid; piperidine-2-carboxylic acid + NADP+  (cytosol)
   Genes: PINHENFL_03982

4. L Pipecolateoxygen 1 6 oxidoreductase, EC 1.5.3.7
   L-pipecolic acid; piperidine-2-carboxylic acid + O2 => Hydrogen peroxide + H+ + 2,3,4,5-Tetrahydropyridine-2-carboxylate  (cytosol)

5. AAPSAS, EC 1.2.1.31, 1.4.1.18
   H2O + H+ + 2,3,4,5-Tetrahydropyridine-2-carboxylate <=> L 2 Aminoadipate 6 semialdehyde  (cytosol)
   Genes: none (spontaneous)

6. L-aminoadipate-semialdehyde dehydrogenase (NADH), EC 1.2.1.31
   L 2 Aminoadipate 6 semialdehyde + H2O + NAD+ => L 2 Aminoadipate + 2 H+ + NADH  (cytosol)

7. 2 aminoadipate transaminase, EC 2.6.1.39
   2 Oxoadipate + L-Glutamate <=> L 2 Aminoadipate + 2-Oxoglutarate  (cytosol)
   Genes: PINHENFL_02024

8. 5-aminopentanoate:2-oxoglutarate aminotransferase, EC 2.6.1.48
   5-Aminopentanoate + 2-Oxoglutarate <=> L-Glutamate + 5-Oxopentanoate  (cytosol)
   Genes: PINHENFL_04580

9. Glutarate-semialdehyde:NAD+ oxidoreductase, EC 1.2.1.20
   H2O + NAD+ + 5-Oxopentanoate <=> Glutarate + 2 H+ + NADH  (cytosol)
   Genes: PINHENFL_00915 or PINHENFL_04591

10. Glutaryl-CoA synthetase, EC 6.2.1.6
   ATP + CoA + Glutarate => ADP + Glutaryl-CoA mitochondria + Phosphate  (cytosol)
   Genes: PINHENFL_04800

11. Glutaryl-CoA dehydrogenase (citosol), EC 1.3.8.6, 1.3.99.7
   FAD + Glutaryl-CoA mitochondria + H+ => Crotonoyl-CoA + CO2 + FADH2  (cytosol)

Genes: PINHENFL_03982, PINHENFL_02024, PINHENFL_04580, PINHENFL_04323, PINHENFL_04800, PINHENFL_00915, PINHENFL_04591

Subsystem: Lysine metabolism